A KEGG organism pathway
Organism: Pseudomonas qingdaonensis (Prokaryotes > Bacteria > other Gammaproteobacteria > Pseudomonas)
Genes are placed on KEGG's reference pathway by orthology. The organism may not use every step.
Only part of this genome's gene assignments is listed here. (part 2 of 2)

Reaction sequence 14
3. From the substrate of step 1: Octanoyl-[acp] => [Glycine cleavage system H]-N6-octanoyl-L-lysine. Octanoyl-[acp] + Glycine cleavage system H <=> [Glycine cleavage system H]-N6-octanoyl-L-lysine + Acyl-carrier protein (R12428, EC 2.3.1.181). Catalysed by lipoyl(octanoyl) transferase: lipB.
4. [Glycine cleavage system H]-N6-octanoyl-L-lysine => Dihydrolipoylprotein. [Glycine cleavage system H]-N6-octanoyl-L-lysine + [Fe-S] cluster scaffold protein carrying a [4Fe-4S]2+ cluster + 2 S-Adenosyl-L-methionine + 2 Reduced [2Fe-2S] ferredoxin + 8 H+ <=> Dihydrolipoylprotein + [Fe-S] cluster scaffold protein + 2 Hydrogen sulfide + 4 Fe2+ + 2 L-Methionine + 2 5'-Deoxyadenosine + 2 Oxidized [2Fe-2S] ferredoxin (R12424, EC 2.8.1.8). Catalysed by lipoyl synthase: lipA.

Reaction sequence 15
1. L-Glutamate => gamma-L-Glutamyl-L-cysteine. ATP + L-Glutamate + L-Cysteine <=> ADP + Orthophosphate + gamma-L-Glutamyl-L-cysteine (R00894, EC 6.3.2.2). Catalysed by glutamate---cysteine ligase: gshA (KH389_01055).
2. gamma-L-Glutamyl-L-cysteine => Glutathione. ATP + gamma-L-Glutamyl-L-cysteine + Glycine <=> ADP + Orthophosphate + Glutathione (R00497, EC 6.3.2.3). Catalysed by glutathione synthase: gshB (KH389_01945).

Reaction sequence 16 (genes listed for only part of it)
1. Uroporphyrinogen III => Precorrin 2. Reaction R03194 (cysG, KH389_26075), as in step 6 of reaction sequence 6.
2. Precorrin 2 => Sirohydrochlorin. Reaction R03947 (cysG), as in step 7 of reaction sequence 6.
3. Sirohydrochlorin => Cobalt-sirohydrochlorin. Reaction R05807.
4. Cobalt-sirohydrochlorin => Cobalt-factor III. Cobalt-sirohydrochlorin + S-Adenosyl-L-methionine <=> Cobalt-factor III + S-Adenosyl-L-homocysteine (R05808, EC 2.1.1.151). Catalysed by precorrin-2/cobalt-factor-2 C20-methyltransferase: KH389_02795.
5. Cobalt-factor III => Cobalt-precorrin 4. S-Adenosyl-L-methionine + Cobalt-factor III + Reduced acceptor <=> S-Adenosyl-L-homocysteine + Cobalt-precorrin 4 + Acceptor (R11580, EC 2.1.1.272). Catalysed by cobalt-precorrin 5A hydrolase / cobalt-factor III methyltransferase / precorrin-3B C17-methyltransferase: cobJ (KH389_02800).
6. Cobalt-precorrin 4 => Cobalt-precorrin 5A. Cobalt-precorrin 4 + S-Adenosyl-L-methionine <=> Cobalt-precorrin 5A + S-Adenosyl-L-homocysteine (R05810, EC 2.1.1.271). Catalysed by precorrin-4/cobalt-precorrin-4 C11-methyltransferase: cobM (KH389_13625).
7. Cobalt-precorrin 5A => Cobalt-precorrin 5B. Cobalt-precorrin 5A + H2O <=> Cobalt-precorrin 5B + Acetaldehyde (R07772, EC 3.7.1.12). Catalysed by cobalt-precorrin 5A hydrolase: KH389_13620; cobalt-precorrin 5A hydrolase / cobalt-factor III methyltransferase / precorrin-3B C17-methyltransferase: cobJ.
8. Cobalt-precorrin 5B => Cobalt-precorrin 6. Cobalt-precorrin 5B + S-Adenosyl-L-methionine <=> Cobalt-precorrin 6 + S-Adenosyl-L-homocysteine (R07773, EC 2.1.1.195). Catalysed by cobalt-precorrin-5B (C1)-methyltransferase: KH389_02775.
9. Cobalt-precorrin 6 => Cobalt-dihydro-precorrin 6. Cobalt-precorrin 6 + NADH + H+ <=> Cobalt-dihydro-precorrin 6 + NAD+ (R05812, EC 1.3.1.106). Catalysed by precorrin-6A/cobalt-precorrin-6A reductase: KH389_02770.
10. Cobalt-dihydro-precorrin 6 => Cobalt-precorrin 7. Cobalt-dihydro-precorrin 6 + S-Adenosyl-L-methionine <=> Cobalt-precorrin 7 + S-Adenosyl-L-homocysteine + CO2 (R07774, EC 2.1.1.196). Catalysed by precorrin-6B C5,15-methyltransferase / cobalt-precorrin-6B C5,C15-methyltransferase: cbiE (KH389_02780).
11. Cobalt-precorrin 7 => Cobalt-precorrin 8. Cobalt-precorrin 7 + S-Adenosyl-L-methionine <=> Cobalt-precorrin 8 + S-Adenosyl-L-homocysteine (R07775, EC 2.1.1.289). Catalysed by precorrin-6B C5,15-methyltransferase / cobalt-precorrin-6B C5,C15-methyltransferase: cbiE.
12. Cobalt-precorrin 8 <=> Cobyrinate (R05814, EC 5.4.99.60). Catalysed by precorrin-8X/cobalt-precorrin-8 methylmutase: KH389_02790.
13. Cobyrinate => Cob(II)yrinate a,c diamide. Cobyrinate + 2 L-Glutamine + 2 ATP + 2 H2O <=> Cob(II)yrinate a,c diamide + 2 L-Glutamate + 2 ADP + 2 Orthophosphate (R05815, EC 6.3.5.11). Catalysed by cobyrinic acid a,c-diamide synthase: KH389_20345.

Reaction sequence 17
1. Uroporphyrinogen III => Precorrin 2. Reaction R03194 (cysG, KH389_26075), as in step 6 of reaction sequence 6.
2. Precorrin 2 => Precorrin 3A. S-Adenosyl-L-methionine + Precorrin 2 <=> S-Adenosyl-L-homocysteine + Precorrin 3A + H+ (R03948, EC 2.1.1.130). Catalysed by precorrin-2/cobalt-factor-2 C20-methyltransferase: KH389_02795.
3. Precorrin 3A => Precorrin 3B. Precorrin 3A + Oxygen + NADH + H+ <=> Precorrin 3B + NAD+ + H2O (R05217, EC 1.14.13.83). Catalysed by precorrin-3B synthase: cobG (KH389_02785).
4. Precorrin 3B => Precorrin 4. S-Adenosyl-L-methionine + Precorrin 3B <=> S-Adenosyl-L-homocysteine + Precorrin 4 (R05180, EC 2.1.1.131). Catalysed by cobalt-precorrin 5A hydrolase / cobalt-factor III methyltransferase / precorrin-3B C17-methyltransferase: cobJ.
5. Precorrin 4 => Precorrin 5. S-Adenosyl-L-methionine + Precorrin 4 <=> S-Adenosyl-L-homocysteine + Precorrin 5 (R05181, EC 2.1.1.133). Catalysed by precorrin-4/cobalt-precorrin-4 C11-methyltransferase: cobM.
6. Precorrin 5 => Precorrin 6X. Precorrin 6X + Acetate + S-Adenosyl-L-homocysteine <=> Precorrin 5 + S-Adenosyl-L-methionine + H2O (R05219, EC 2.1.1.152). Catalysed by precorrin-6A synthase: cobF (KH389_11035).
7. Precorrin 6X => Precorrin 6Y. Precorrin 6Y + NADP+ <=> Precorrin 6X + NADPH + H+ (R05150, EC 1.3.1.54). Catalysed by precorrin-6A/cobalt-precorrin-6A reductase: KH389_02770.
8. Precorrin 6Y => Precorrin 8X. 2 S-Adenosyl-L-methionine + Precorrin 6Y <=> 2 S-Adenosyl-L-homocysteine + Precorrin 8X + CO2 (R05149, EC 2.1.1.132). Catalysed by precorrin-6B C5,15-methyltransferase / cobalt-precorrin-6B C5,C15-methyltransferase: cbiE.
9. Precorrin 8X <=> Hydrogenobyrinate (R05177, EC 5.4.99.61). Catalysed by precorrin-8X/cobalt-precorrin-8 methylmutase: KH389_02790.
10. Hydrogenobyrinate => Hydrogenobyrinate a,c diamide. Hydrogenobyrinate + 2 L-Glutamine + 2 ATP + 2 H2O <=> Hydrogenobyrinate a,c diamide + 2 Orthophosphate + 2 L-Glutamate + 2 ADP (R05224, EC 6.3.5.9). Catalysed by cobyrinic acid a,c-diamide synthase: KH389_20345.
11. Hydrogenobyrinate a,c diamide => Cob(II)yrinate a,c diamide. Hydrogenobyrinate a,c diamide + Cobalt ion + ATP + H2O <=> Cob(II)yrinate a,c diamide + Orthophosphate + ADP + H+ (R05227, EC 6.6.1.2). Catalysed by cobaltochelatase CobN: cobN (KH389_13600).

Reaction sequence 18
1. L-Glutamine => Carbamoyl phosphate. 2 ATP + L-Glutamine + HCO3- + H2O <=> 2 ADP + Orthophosphate + L-Glutamate + Carbamoyl phosphate (R00575, EC 6.3.5.5). Catalysed by carbamoyl-phosphate synthase large subunit: KH389_01250, carB (KH389_23210); carbamoyl-phosphate synthase small subunit: carA (KH389_23215).
2. Carbamoyl phosphate => N-Carbamoyl-L-aspartate. Carbamoyl phosphate + L-Aspartate <=> Orthophosphate + N-Carbamoyl-L-aspartate (R01397, EC 2.1.3.2). Catalysed by aspartate carbamoyltransferase catalytic subunit: KH389_01920.
3. N-Carbamoyl-L-aspartate => (S)-Dihydroorotate. (S)-Dihydroorotate + H2O <=> N-Carbamoyl-L-aspartate (R01993, EC 3.5.2.3). Catalysed by dihydroorotase: KH389_01915, KH389_11540, pyrC (KH389_20965).
4. (S)-Dihydroorotate => Orotate. (S)-Dihydroorotate + Quinone <=> Orotate + Hydroquinone (R01868, EC 1.3.5.2). Catalysed by dihydroorotate dehydrogenase: KH389_18780. Alternatively: (S)-Dihydroorotate + NAD+ <=> Orotate + H+ + NADH (R01869, EC 1.3.1.14). Catalysed by dihydroorotate dehydrogenase electron transfer subunit: KH389_11525; dihydroorotate dehydrogenase (NAD+) catalytic subunit: KH389_11530.
5. Orotate + 5-Phospho-alpha-D-ribose 1-diphosphate => Orotidine 5'-phosphate. Orotidine 5'-phosphate + Diphosphate <=> Orotate + 5-Phospho-alpha-D-ribose 1-diphosphate (R01870, EC 2.4.2.10). Catalysed by orotate phosphoribosyltransferase: pyrE (KH389_26545).
6. Orotidine 5'-phosphate => UMP. Orotidine 5'-phosphate <=> UMP + CO2 (R00965, EC 4.1.1.23). Catalysed by orotidine-5'-phosphate decarboxylase: pyrF (KH389_19735).

Reaction sequence 19 (genes listed for only part of it)
1. GTP => 2,5-Diamino-6-(5-phospho-D-ribosylamino)pyrimidin-4(3H)-one. Reaction R00425 (ribA, KH389_24005), as in step 1 of reaction sequence 4.
2. 2,5-Diamino-6-(5-phospho-D-ribosylamino)pyrimidin-4(3H)-one => Dihydroneopterin phosphate. Reaction R11072.
3. Dihydroneopterin phosphate => 7,8-Dihydroneopterin. Reaction R04621.
4. 7,8-Dihydroneopterin => 6-(Hydroxymethyl)-7,8-dihydropterin. 7,8-Dihydroneopterin <=> Glycolaldehyde + 6-(Hydroxymethyl)-7,8-dihydropterin (R03504, EC 4.1.2.25). Catalysed by 7,8-dihydroneopterin aldolase/epimerase/oxygenase: folB (KH389_24650).
5. 6-(Hydroxymethyl)-7,8-dihydropterin => 6-Hydroxymethyl-7,8-dihydropterin diphosphate. ATP + 6-(Hydroxymethyl)-7,8-dihydropterin <=> AMP + 6-Hydroxymethyl-7,8-dihydropterin diphosphate (R03503, EC 2.7.6.3). Catalysed by 2-amino-4-hydroxy-6-hydroxymethyldihydropteridine diphosphokinase: folK (KH389_23070), folK (KH389_24645).
6. From the product of step 4: 6-(Hydroxymethyl)-7,8-dihydropterin => Dihydropteroate. 6-(Hydroxymethyl)-7,8-dihydropterin + 4-Aminobenzoate <=> Dihydropteroate + H2O (R03066, EC 2.5.1.15). Catalysed by dihydropteroate synthase: folP (KH389_23180).
7. From the product of step 5: 6-Hydroxymethyl-7,8-dihydropterin diphosphate => Dihydropteroate. 6-Hydroxymethyl-7,8-dihydropterin diphosphate + 4-Aminobenzoate <=> Diphosphate + Dihydropteroate (R03067, EC 2.5.1.15). Catalysed by dihydropteroate synthase: folP.
8. Dihydropteroate => Dihydrofolate. ATP + Dihydropteroate + L-Glutamate <=> ADP + Orthophosphate + Dihydrofolate (R02237, EC 6.3.2.12, 6.3.2.17). Catalysed by dihydrofolate synthase / folylpolyglutamate synthase: folC (KH389_19110).
9. Dihydrofolate <=> Tetrahydrofolate. Tetrahydrofolate + NAD+ <=> Dihydrofolate + NADH + H+ (R00936, EC 1.5.1.3). Catalysed by dihydrofolate reductase: KH389_25575. Alternatively: Tetrahydrofolate + NADP+ <=> Dihydrofolate + NADPH + H+ (R00939, EC 1.5.1.3). Catalysed by dihydrofolate reductase: KH389_25575.

Reaction sequence 20 (genes listed for only part of it)
1. Sulfur-carrier protein => Adenylyl-[sulfur-carrier protein]. Reaction R07459.
2. Adenylyl-[sulfur-carrier protein] => Thiocarboxy-[sulfur-carrier protein]. [Enzyme]-S-sulfanylcysteine + Adenylyl-[sulfur-carrier protein] + Reduced acceptor <=> AMP + Thiocarboxy-[sulfur-carrier protein] + [Enzyme]-cysteine + Acceptor (R07461, EC 2.8.1.4). Catalysed by tRNA uracil 4-sulfurtransferase: thiI (KH389_01685).
3. New starting compound: Glycine => Iminoglycine. Glycine + Oxygen <=> Iminoglycine + Hydrogen peroxide (R07463, EC 1.4.3.19). Catalysed by glycine oxidase: thiO (KH389_22840).
4. 1-Deoxy-D-xylulose 5-phosphate + Iminoglycine + Thiocarboxy-[sulfur-carrier protein] => 2-[(2R,5Z)-2-Carboxy-4-methylthiazol-5(2H)-ylidene]ethyl phosphate. 1-Deoxy-D-xylulose 5-phosphate + Iminoglycine + Thiocarboxy-[sulfur-carrier protein] <=> 2-[(2R,5Z)-2-Carboxy-4-methylthiazol-5(2H)-ylidene]ethyl phosphate + Sulfur-carrier protein + 2 H2O (R10247, EC 2.8.1.10). Catalysed by thiazole synthase: KH389_25450.
5. 2-[(2R,5Z)-2-Carboxy-4-methylthiazol-5(2H)-ylidene]ethyl phosphate => 2-(2-Carboxy-4-methylthiazol-5-yl)ethyl phosphate. Reaction R09977.
6. New starting compound: Aminoimidazole ribotide => 4-Amino-2-methyl-5-(phosphooxymethyl)pyrimidine. Aminoimidazole ribotide + S-Adenosyl-L-methionine <=> 4-Amino-2-methyl-5-(phosphooxymethyl)pyrimidine + 5'-Deoxyadenosine + L-Methionine + Formate + CO (R03472, EC 4.1.99.17). Catalysed by phosphomethylpyrimidine synthase: thiC (KH389_02290).
7. 4-Amino-2-methyl-5-(phosphooxymethyl)pyrimidine => 4-Amino-5-hydroxymethyl-2-methylpyrimidine diphosphate. ATP + 4-Amino-2-methyl-5-(phosphooxymethyl)pyrimidine <=> ADP + 4-Amino-5-hydroxymethyl-2-methylpyrimidine diphosphate (R04509, EC 2.7.4.7). Catalysed by hydroxymethylpyrimidine/phosphomethylpyrimidine kinase: KH389_23505.
8. 4-Amino-5-hydroxymethyl-2-methylpyrimidine diphosphate + 2-(2-Carboxy-4-methylthiazol-5-yl)ethyl phosphate => Thiamin monophosphate. 4-Amino-5-hydroxymethyl-2-methylpyrimidine diphosphate + 2-(2-Carboxy-4-methylthiazol-5-yl)ethyl phosphate <=> Thiamin monophosphate + Diphosphate + CO2 (R10712, EC 2.5.1.3). Catalysed by thiamine-phosphate pyrophosphorylase: KH389_23510.
9. Thiamin monophosphate => Thiamin diphosphate. ATP + Thiamin monophosphate <=> ADP + Thiamin diphosphate (R00617, EC 2.7.4.16). Catalysed by thiamine-monophosphate kinase: thiL (KH389_23990).

Reaction sequence 21 (genes listed for only part of it)
1. L-Valine <=> 3-Methyl-2-oxobutanoic acid. L-Valine + 2-Oxoglutarate <=> 3-Methyl-2-oxobutanoic acid + L-Glutamate (R01214, EC 2.6.1.42). Catalysed by branched-chain amino acid aminotransferase: KH389_09750.
2. 3-Methyl-2-oxobutanoic acid => 2-Dehydropantoate. 5,10-Methylenetetrahydrofolate + 3-Methyl-2-oxobutanoic acid + H2O <=> Tetrahydrofolate + 2-Dehydropantoate (R01226, EC 2.1.2.11). Catalysed by 3-methyl-2-oxobutanoate hydroxymethyltransferase: panB (KH389_23075), panB (KH389_24740).
3. 2-Dehydropantoate => (R)-Pantoate. (R)-Pantoate + NADP+ <=> 2-Dehydropantoate + NADPH + H+ (R02472, EC 1.1.1.169). Catalysed by 2-dehydropantoate 2-reductase: KH389_21935.
4. New starting compound: L-Aspartate => beta-Alanine. Reaction R00489.
5. (R)-Pantoate + beta-Alanine => Pantothenate. ATP + (R)-Pantoate + beta-Alanine <=> AMP + Diphosphate + Pantothenate (R02473, EC 6.3.2.1). Catalysed by pantoate--beta-alanine ligase: panC (KH389_23080).

Reaction sequence 22 (genes listed for only part of it)
1. Tetrahydrofolate => 5,10-Methylenetetrahydrofolate. 5,10-Methylenetetrahydrofolate + Glycine + H2O <=> Tetrahydrofolate + L-Serine (R00945, EC 2.1.2.1). Catalysed by glycine hydroxymethyltransferase: KH389_03500, KH389_25075.
2. 5,10-Methylenetetrahydrofolate <=> 5,10-Methenyltetrahydrofolate. 5,10-Methylenetetrahydrofolate + NADP+ <=> 5,10-Methenyltetrahydrofolate + NADPH (R01220, EC 1.5.1.5). Catalysed by methylenetetrahydrofolate dehydrogenase (NADP+) / methenyltetrahydrofolate cyclohydrolase: folD (KH389_18200).
3. 5,10-Methenyltetrahydrofolate <=> 10-Formyltetrahydrofolate. 5,10-Methenyltetrahydrofolate + H2O <=> 10-Formyltetrahydrofolate + H+ (R01655, EC 3.5.4.9). Catalysed by methylenetetrahydrofolate dehydrogenase (NADP+) / methenyltetrahydrofolate cyclohydrolase: folD.
4. 10-Formyltetrahydrofolate => Tetrahydrofolate. Reaction R00943.

Further reactions
1,4-Dihydroxy-2-naphthoyl-CoA => 1,4-Dihydroxy-2-naphthoate. 1,4-Dihydroxy-2-naphthoyl-CoA + H2O <=> 1,4-Dihydroxy-2-naphthoate + CoA (R07262, EC 3.1.2.28). Catalysed by 1,4-dihydroxy-2-naphthoyl-CoA hydrolase: KH389_09450.
Demethylmenaquinol => Menaquinol. Demethylmenaquinol + S-Adenosyl-L-methionine <=> Menaquinol + S-Adenosyl-L-homocysteine (R09736, EC 2.1.1.163). Catalysed by demethylmenaquinone methyltransferase / 2-methoxy-6-polyprenyl-1,4-benzoquinol methylase: ubiE.
Coproporphyrin III => Fe-coproporphyrin III. Fe-coproporphyrin III + 2 H+ <=> Coproporphyrin III + Fe2+ (R11329, EC 4.99.1.9). Catalysed by protoporphyrin/coproporphyrin ferrochelatase: hemH.
D-Glucose 1-phosphate => UDP-glucose. UTP + D-Glucose 1-phosphate <=> Diphosphate + UDP-glucose (R00289, EC 2.7.7.9). Catalysed by UTP--glucose-1-phosphate uridylyltransferase: galU (KH389_10995).
UDP-glucose => UDP-glucuronate. UDP-glucose + H2O + 2 NAD+ <=> UDP-glucuronate + 2 NADH + 2 H+ (R00286, EC 1.1.1.22). Catalysed by UDPglucose 6-dehydrogenase: KH389_12490.
8-Amino-7-(carboxyamino)nonanoate => Dethiobiotin. 8-Amino-7-(carboxyamino)nonanoate + ATP <=> Dethiobiotin + ADP + Orthophosphate (R12934, EC 6.3.3.3). Catalysed by dethiobiotin synthetase: bioD.
Chorismate => 4-Amino-4-deoxychorismate. Chorismate + L-Glutamine <=> 4-Amino-4-deoxychorismate + L-Glutamate (R01716, EC 2.6.1.85). Catalysed by para-aminobenzoate synthetase component I: pabB (KH389_09630).
4-Amino-4-deoxychorismate => 4-Aminobenzoate. 4-Amino-4-deoxychorismate <=> 4-Aminobenzoate + Pyruvate (R05553, EC 4.1.3.38). Catalysed by 4-amino-4-deoxychorismate lyase: pabC (KH389_19290).
Phylloquinone => Phylloquinol. Phylloquinone + NADH + H+ <=> Phylloquinol + NAD+ (R03816, EC 1.6.5.2). Catalysed by NAD(P)H dehydrogenase (quinone): wrbA (KH389_20480); NAD(P)H dehydrogenase (quinone): KH389_15820.
Heme => Heme O. Heme + H2O + trans,trans-Farnesyl diphosphate <=> Heme O + Diphosphate (R07411, EC 2.5.1.141). Catalysed by heme o synthase: KH389_00300, cyoE (KH389_04360).
Heme O => Heme A. Heme O + H2O + 2 Acceptor <=> Heme A + 2 Reduced acceptor (R07412, EC 1.17.99.9). Catalysed by heme a synthase: KH389_00295.
GTP => 7,8-Dihydroneopterin 3'-triphosphate. GTP + H2O <=> 7,8-Dihydroneopterin 3'-triphosphate + Formate (R00424, EC 3.5.4.16). Catalysed by GTP cyclohydrolase IA: folE (KH389_19705); GTP cyclohydrolase IB: KH389_26955.
7,8-Dihydroneopterin 3'-triphosphate => 6-Pyruvoyltetrahydropterin. 7,8-Dihydroneopterin 3'-triphosphate <=> 6-Pyruvoyltetrahydropterin + Triphosphate (R04286, EC 4.2.3.12). Catalysed by 6-pyruvoyltetrahydropterin/6-carboxytetrahydropterin synthase: queD (KH389_10130).
4-Methyl-5-(2-phosphooxyethyl)thiazole + 4-Amino-5-hydroxymethyl-2-methylpyrimidine diphosphate => Thiamin monophosphate. 4-Amino-5-hydroxymethyl-2-methylpyrimidine diphosphate + 4-Methyl-5-(2-phosphooxyethyl)thiazole <=> Diphosphate + Thiamin monophosphate (R03223, EC 2.5.1.3). Catalysed by thiamine-phosphate pyrophosphorylase: KH389_23510.
Menaquinone => Menaquinol. Menaquinone + H+ + NADH <=> Menaquinol + NAD+ (R02964, EC 1.6.5.2). Catalysed by NAD(P)H dehydrogenase (quinone): wrbA; NAD(P)H dehydrogenase (quinone): KH389_15820.
NAD+ => NADP+. ATP + NAD+ <=> ADP + NADP+ (R00104, EC 2.7.1.23). Catalysed by NAD+ kinase: KH389_18955.
Dihydrofolate <=> Folate. Dihydrofolate + NAD+ <=> Folate + NADH + H+ (R02235, EC 1.5.1.3). Catalysed by dihydrofolate reductase: KH389_25575.
Folate => Tetrahydrofolate. Tetrahydrofolate + 2 NAD+ <=> Folate + 2 NADH + 2 H+ (R00937, EC 1.5.1.3). Catalysed by dihydrofolate reductase: KH389_25575.
Tetrahydrofolate <=> THF-L-glutamate. ATP + Tetrahydrofolate + L-Glutamate <=> ADP + Orthophosphate + THF-L-glutamate (R00942, EC 6.3.2.17). Catalysed by dihydrofolate synthase / folylpolyglutamate synthase: folC.
Folate => Tetrahydrofolate. Tetrahydrofolate + 2 NADP+ <=> Folate + 2 NADPH + 2 H+ (R00940, EC 1.5.1.3). Catalysed by dihydrofolate reductase: KH389_25575.
Dihydrofolate <=> Folate. Dihydrofolate + NADP+ <=> Folate + NADPH + H+ (R02236, EC 1.5.1.3). Catalysed by dihydrofolate reductase: KH389_25575.
UDP-glucuronate <=> UDP-D-galacturonate (R01385, EC 5.1.3.6). Catalysed by UDP-glucuronate 4-epimerase: KH389_12485.
Thiamine => 5-(2-Hydroxyethyl)-4-methylthiazole + 4-Amino-5-hydroxymethyl-2-methylpyrimidine. Thiamine + H2O <=> 4-Amino-5-hydroxymethyl-2-methylpyrimidine + 5-(2-Hydroxyethyl)-4-methylthiazole + H+ (R02133, EC 3.5.99.2). Catalysed by thiaminase (transcriptional activator TenA): KH389_12350, KH389_12355.
4-Amino-5-hydroxymethyl-2-methylpyrimidine => 4-Amino-2-methyl-5-(phosphooxymethyl)pyrimidine. ATP + 4-Amino-5-hydroxymethyl-2-methylpyrimidine <=> ADP + 4-Amino-2-methyl-5-(phosphooxymethyl)pyrimidine (R03471, EC 2.7.1.49). Catalysed by hydroxymethylpyrimidine/phosphomethylpyrimidine kinase: KH389_23505.
Enzyme N6-(dihydrolipoyl)lysine <=> Enzyme N6-(lipoyl)lysine. Enzyme N6-(dihydrolipoyl)lysine + NAD+ <=> Enzyme N6-(lipoyl)lysine + NADH + H+ (R07618, EC 1.8.1.4). Catalysed by dihydrolipoyl dehydrogenase: lpdA (KH389_08205), lpdA (KH389_09335), lpdA (KH389_26975).
Pyridoxal <=> Pyridoxal phosphate. ATP + Pyridoxal <=> ADP + Pyridoxal phosphate (R00174, EC 2.7.1.35). Catalysed by pyridoxine kinase: pdxY (KH389_26925).
L-Methionine => S-Adenosyl-L-methionine. Orthophosphate + Diphosphate + S-Adenosyl-L-methionine <=> ATP + L-Methionine + H2O (R00177, EC 2.5.1.6). Catalysed by S-adenosylmethionine synthetase: metK (KH389_02090).
Nicotinamide => Nicotinate. Nicotinamide + H2O <=> Nicotinate + Ammonia (R01268, EC 3.5.1.19). Catalysed by nicotinamidase/pyrazinamidase: pncA (KH389_05910).
Nicotinate => Nicotinate D-ribonucleotide. Nicotinate D-ribonucleotide + Diphosphate + ADP + Orthophosphate <=> Nicotinate + 5-Phospho-alpha-D-ribose 1-diphosphate + ATP + H2O + H+ (R01724, EC 6.3.4.21). Catalysed by nicotinate phosphoribosyltransferase: pncB (KH389_02555).
Cob(I)alamin => Cobamide coenzyme. ATP + Cob(I)alamin <=> Triphosphate + Cobamide coenzyme (R01492, EC 2.5.1.17). Catalysed by cob(I)alamin adenosyltransferase: KH389_21945; cob(I)alamin adenosyltransferase: cobO.
Pyridoxine <=> Pyridoxine phosphate. ATP + Pyridoxine <=> ADP + Pyridoxine phosphate (R01909, EC 2.7.1.35). Catalysed by pyridoxine kinase: pdxY.
3-(4-Hydroxyphenyl)pyruvate => Homogentisate. 3-(4-Hydroxyphenyl)pyruvate + Oxygen <=> Homogentisate + CO2 (R02521, EC 1.13.11.27). Catalysed by 4-hydroxyphenylpyruvate dioxygenase: hppD (KH389_14875).
L-Cysteine => [Enzyme]-S-sulfanylcysteine. [Enzyme]-cysteine + L-Cysteine <=> [Enzyme]-S-sulfanylcysteine + L-Alanine (R07460, EC 2.8.1.7). Catalysed by cysteine desulfurase: KH389_04655, KH389_10080, KH389_17095.
Reduced FMN => Dimethylbenzimidazole. Reduced FMN + Oxygen <=> Dimethylbenzimidazole + D-Erythrose 4-phosphate + H2O (R09083, EC 1.13.11.79). Catalysed by 5,6-dimethylbenzimidazole synthase: bluB (KH389_20340).
7,8-Dihydrobiopterin => Tetrahydrobiopterin. Tetrahydrobiopterin + NADP+ <=> 7,8-Dihydrobiopterin + NADPH + H+ (R11765, EC 1.5.1.3). Catalysed by dihydrofolate reductase: KH389_25575.
THF-polyglutamate <=> THF-polyglutamate. ATP + THF-polyglutamate(n) + L-Glutamate <=> ADP + Orthophosphate + THF-polyglutamate(n+1) (R04241, EC 6.3.2.17). Catalysed by dihydrofolate synthase / folylpolyglutamate synthase: folC.

The pathway described above: Biosynthesis of cofactors - Pseudomonas qingdaonensis
KEGG pathway pqi01240

Modules complete in this genome
Riboflavin biosynthesis, plants and bacteria, GTP => riboflavin/FMN/FAD (M00125)
Adenine ribonucleotide biosynthesis, IMP => ADP,ATP (M00049)
Pyrimidine ribonucleotide biosynthesis, UMP => UDP/UTP,CDP/CTP (M00052)
NAD biosynthesis, aspartate => quinolinate => NAD (M00115)
Ubiquinone biosynthesis, prokaryotes, chorismate (+ polyprenyl-PP) => ubiquinol (M00117)
Glutathione biosynthesis, glutamate => glutathione (M00118)
Coenzyme A biosynthesis, pantothenate => CoA (M00120)
Heme biosynthesis, plants and bacteria, glutamate => heme (M00121)
Cobalamin biosynthesis, cobyrinate a,c-diamide => cobalamin (M00122)
Biotin biosynthesis, pimeloyl-ACP/CoA => biotin (M00123)
Pyridoxal phosphate biosynthesis, erythrose-4P => pyridoxal-P (M00124)
Pimeloyl-ACP biosynthesis, BioC-BioH pathway, malonyl-ACP => pimeloyl-ACP (M00572)
Siroheme biosynthesis, glutamyl-tRNA => siroheme (M00846)
Lipoic acid biosynthesis, plants and bacteria, octanoyl-ACP => dihydrolipoyl-E2/H (M00881)
Molybdenum cofactor biosynthesis, GTP => molybdenum cofactor (M00880)
